Klebsiella_pneumoniae_MGH_78578_SEED_model (yw595/SEED): Biotin biosynthesis
Organism: Klebsiella pneumoniae subsp. pneumoniae MGH 78578
4 reactions and 5 genes.

- L-Alanine + H+ + Pimeloyl-CoA => CoA + CO2 + 8-Amino-7-oxononanoate in the cytosol. 6-Carboxyhexanoyl-CoA:L-alanine C-carboxyhexanoyltransferase (EC 2.3.1.47), encoded by peg.814.
- S-Adenosyl-L-methionine + 8-Amino-7-oxononanoate <=> 7-8-Diaminononanoate + S-Adenosyl-4-methylthio-2-oxobutanoate in the cytosol. S-Adenosyl-L-methionine:8-amino-7-oxononanoate aminotransferase (EC 2.6.1.62), encoded by peg.812.
- ATP + CO2 + 7-8-Diaminononanoate => ADP + Phosphate + 3 H+ + Dethiobiotin in the cytosol. 7,8-Diaminononanoate:carbon-dioxide cyclo-ligase (EC 6.3.3.3), encoded by (peg.1586) or (peg.816).
- PPi + Biotinyl-5-AMP => ATP + H+ + BIOT in the cytosol. Biotin:CoA ligase (AMP-forming) (EC 6.2.1.11), encoded by peg.4379.

Genes: peg.814, peg.4379, peg.1586, peg.816, peg.812